Path2Models BMID000000142472: Fatty acid elongation
Organism: Chlamydia trachomatis E/SotonE8
1 reaction.
The model assigns no subsystems; reactions are grouped by the KEGG pathway of their KEGG reaction, so a group may be only a fragment of its pathway. Arrows are two-way because the pipeline did not curate directions.

1. Palmitoyl-CoA hydrolase, EC 3.1.2.2, 3.1.2.22
   H2O + palmitoyl-CoA <-> H(+) + palmitate + CoA  (intracellular)
   KEGG R01274